One subsystem of filtered-Reactions.tbl (DriesClose/Validation-PaRMMoSaHN), a genome-scale metabolic model of an organism or community that the file does not name: 8 reactions and 5 genes.

1. L-homocysteine hydrogen-sulfide-lyase (deaminating; 2-oxobutanoate-forming), EC 4.4.1.2
   H2O + Homocysteine → H+ + NH3 + 2-Oxobutyrate + H2S  (cytosol)
   Genes: KDHFCO_00490 or KDHFCO_09215 or KDHFCO_11355
   KEGG R01283; MetaNetX MNXR106902

2. L-serine hydro-lyase (adding hydrogen sulfide, L-cysteine-forming), EC 4.2.1.22, 4.2.1.21
   H+ + L-Serine + H2S ⇌ H2O + L-Cysteine  (cytosol)
   Genes: KDHFCO_02640 or KDHFCO_09210
   KEGG R00891; MetaNetX MNXR96986

3. L-Cysteine hydrogen-sulfide-lyase (deaminating; pyruvate-forming), EC 4.4.1.1, 4.2.1.15
   H2O + L-Cysteine → H+ + Pyruvate + NH3 + H2S  (cytosol)
   Genes: KDHFCO_00490 or KDHFCO_09215 or KDHFCO_11355
   KEGG R00782; MetaNetX MNXR96994

4. L-homocysteine hydrogen-sulfide-lyase, EC 4.4.1.2
   Homocysteine ⇌ H+ + H2S + 2-Aminobut-2-enoate  (cytosol)
   Genes: KDHFCO_00490 or KDHFCO_09215 or KDHFCO_11355
   KEGG R08633; MetaNetX MNXR112153

5. 2-Aminobut-2-enoate aminohydrolase (spontaneous), EC 4.4.1.1, 4.2.1.15
   H2O + 2-Aminobut-2-enoate → NH3 + 2-Oxobutyrate  (cytosol)
   Genes: KDHFCO_00490 or KDHFCO_09215 or KDHFCO_11355
   KEGG R08637; MetaNetX MNXR112157

6. L-Serine hydro-lyase (adding homocysteine), EC 4.2.1.22, 4.2.1.21
   L-Serine + Homocysteine ⇌ H2O + Cystathionine  (cytosol)
   Genes: KDHFCO_02640 or KDHFCO_09210
   KEGG R01289; MetaNetX MNXR106903

7. L-Serine hydro-lyase (adding homocysteine), EC 4.2.1.22, 4.2.1.21
   L-Serine + Selenohomocysteine ⇌ H2O + Selenocystathionine  (cytosol)
   Genes: KDHFCO_02640 or KDHFCO_09210
   KEGG R04942; MetaNetX MNXR104317

8. L-serine hydro-lyase (adding homocysteine; L-cystathionine-forming), EC 4.2.1.22, 4.2.1.21
   L-Serine + Homocysteine ⇌ H2O + (2R)-2-azaniumyl-4-{[(2R)-2-azaniumyl-2-carboxylatoethyl]sulfanyl}butanoate  (cytosol)
   Genes: KDHFCO_02640 or KDHFCO_09210

Subsystem: hydrogen sulfide biosynthesis II (mammalian)